Cardiolipin Biosynthesis CL(20:2(11Z,14Z)/18:1(9Z)/16:1(9Z)/20:3(11Z,14Z,17Z)) (SMP0698851)

Organism: Rattus norvegicus
Category: Metabolite Pathway / Metabolic
Propagated by homology from SMP0240531

Description
Cardiolipin (CL) is an important component of the inner mitochondrial membrane where it constitutes about 20% of the total lipid composition. It is essential for the optimal function of numerous enzymes that are involved in mitochondrial energy metabolism (Wikipedia). Cardiolipin biosynthesis occurs mainly in the mitochondria, but there also exists an alternative synthesis route for CDP-diacylglycerol that takes place in the endoplasmic reticulum. This second route may supplement this pathway. All membrane-localized enzymes are coloured dark green in the image. First, dihydroxyacetone phosphate (or glycerone phosphate) from glycolysis is used by the cytosolic enzyme glycerol-3-phosphate dehydrogenase [NAD(+)] to synthesize sn-glycerol 3-phosphate. Second, the mitochondrial outer membrane enzyme glycerol-3-phosphate acyltransferase esterifies an acyl-group to the sn-1 position of sn-glycerol 3-phosphate to form 1-acyl-sn-glycerol 3-phosphate (lysophosphatidic acid or LPA). Third, the enzyme 1-acyl-sn-glycerol-3-phosphate acyltransferase converts LPA into phosphatidic acid (PA or 1,2-diacyl-sn-glycerol 3-phosphate) by esterifying an acyl-group to the sn-2 position of the glycerol backbone. PA is then transferred to the inner mitochondrial membrane to continue cardiolipin synthesis. Fourth, magnesium-dependent phosphatidate cytidylyltransferase catalyzes the conversion of PA into CDP-diacylglycerol. Fifth, CDP-diacylglycerol--glycerol-3-phosphate 3-phosphatidyltransferase synthesizes phosphatidylglycerophosphate (PGP). Sixth, phosphatidylglycerophosphatase and protein-tyrosine phosphatase dephosphorylates PGP to form phosphatidylglycerol (PG). Last, cardiolipin synthase catalyzes the synthesis of cardiolipin by transferring a phosphatidyl group from a second CDP-diacylglycerol to PG. It requires a divalent metal cation cofactor.

References
PMID 15057822, PMID 22673903, PMID 15489334, PMID 15632090